sulfoquinovose degradation VI in Isoalcanivorax pacificus
Subsystem of Alcanivorax-pacificus (paromita98/RECONSTRUCTION-OF-GENOME-SCALE-METABOLIC-MODEL), a genome-scale metabolic model of Isoalcanivorax pacificus. It holds 3 reactions.

- 6-deoxy-6-sulfo-D-glucopyranose <=> 6-deoxy-6-sulfo-D-fructofuranose in the cytosol. sulfoquinovose isomerase (EC 5.3.1.31), no gene assigned.
- ATP + 6-deoxy-6-sulfo-D-fructofuranose => H+ + ADP + 6-deoxy-1-O-phosphonato-6-sulfonato-D-fructofuranose in the cytosol. sulfofructose kinase (EC 2.7.1.184), no gene assigned.
- 6-deoxy-1-O-phosphonato-6-sulfonato-D-fructofuranose => Glycerone-phosphate + 2-Hydroxy-3-oxopropane-1-sulfonate in the cytosol. sulfofructosephosphate aldolase (EC 4.1.2.57), no gene assigned.